AGORA2 Salmonella enterica subsp arizonae serovar 62 z4 z23: Exchange/demand reaction
Organism: Salmonella enterica subsp arizonae serovar 62 z4 z23
215 reactions and 101 genes.

reaction | equation | compartment | EC | gene rule | PMID
DM_atp_c_: Demand for ATP, Cytosolic | ATP + Water → ADP + proton + hydrogenphosphate | cytosol | - | - | -
dreplication: DNA replication | → DNA replication | cytosol | - | SARI_RS17795 and SARI_RS05775 and SARI_RS20820 and SARI_RS02155 and unknown gene and SARI_RS10670 and unknown genes and SARI_RS15990 and SARI_RS17810 and SARI_RS17300 and SARI_RS08330 and SARI_RS11440 and unknown genes and SARI_RS20685 and SARI_RS02925 and SARI_RS20850 and SARI_RS16640 and SARI_RS17800 and SARI_RS12950 and unknown genes | -
pbiosynthesis: Protein biosynthesis | → Protein biosynthesis | cytosol | - | SARI_RS19605 and SARI_RS19575 and SARI_RS13025 and SARI_RS01645 and SARI_RS19640 and SARI_RS20235 and SARI_RS13785 and SARI_RS10660 and unknown gene and SARI_RS14835 and SARI_RS19600 and SARI_RS18620 and SARI_RS15115 and SARI_RS16405 and SARI_RS13770 and SARI_RS19580 and SARI_RS18625 and SARI_RS19670 and SARI_RS20340 and SARI_RS01145 and SARI_RS20690 and SARI_RS19545 and SARI_RS19665 and SARI_RS20040 and SARI_RS19695 and SARI_RS16410 and SARI_RS07585 and SARI_RS02195 and SARI_RS07105 and SARI_RS19585 and SARI_RS19595 and SARI_RS18290 and SARI_RS19710 and SARI_RS17790 and SARI_RS19620 and SARI_RS19655 and SARI_RS19645 and SARI_RS09335 and SARI_RS19590 and SARI_RS01160 and (SARI_RS19685 or SARI_RS11515) and SARI_RS19675 and SARI_RS19350 and SARI_RS20240 and SARI_RS19625 and SARI_RS04855 and SARI_RS19610 and (SARI_RS11520 or SARI_RS16635) and SARI_RS21575 and SARI_RS08410 and SARI_RS04815 and SARI_RS11280 and unknown gene and SARI_RS07600 and SARI_RS19700 and SARI_RS00685 and SARI_RS07590 and SARI_RS19630 and unknown gene and SARI_RS18295 and SARI_RS20035 and SARI_RS19660 and SARI_RS19745 and SARI_RS15120 and SARI_RS19615 and SARI_RS12925 and SARI_RS19540 and SARI_RS19650 and SARI_RS15130 and SARI_RS07580 and SARI_RS19690 and SARI_RS19635 and SARI_RS16400 and unknown gene and SARI_RS03505 and SARI_RS07575 and SARI_RS09150 | -
rtranscription: RNA transcription | → RNA transcription | cytosol | - | unknown gene and SARI_RS01155 and SARI_RS17785 and SARI_RS02445 and unknown gene and SARI_RS20320 and SARI_RS01375 and SARI_RS16395 and unknown gene and SARI_RS20715 and SARI_RS19705 and SARI_RS16390 and SARI_RS20680 | -
Boundary reactions, cytosol, leaves the system: 4-Hydroxy-benzyl alcohol; 5-deoxyribose; 5-Methylthio-D-ribose; S-Adenosyl-4-methylthio-2-oxobutanoate; Hydroquinone; Sodium; Biotin; 5-Deoxyadenosine; [ThiS protein].
Boundary reactions, cytosol, both ways: 4,5-dihydroxy-2,3-pentanedione; Produced biomass; Peptidoglycan polymer (n-1 subunits); 5,6-Dimethylbenzimidazole; Sulfur; Thiocarboxy-[ThiS protein].
Boundary reactions, extracellular space, both ways: (S)-propane-1,2-diol; 1,5-Diaminopentane; 2-Demethylmenaquinone 8; (3,4-dihydroxyphenyl)acetate; L-dopa; 3-Hydroxyphenylacetate; 4-Aminobutanoate; 5-Fluorouracil; 5-Methylthioadenosine; 7-Aminoclonazepam; Acetate; Acetaldehyde; N-acetyl-D-glucosamine; N-acetylneuraminate; Adenosine; Adenosylcobalamin; 2-Oxoglutarate; D-alanine; L-alanine; L-alanyl-L-aspartate; L-alanyl-L-glutamine; L-alanyl-L-glutamate; L-alanylglycine; L-alanyl-L-histidine; L-alanyl-L-leucine; L-alanyl-L-threonine; 7-Amino Nitrozepam; L-arabinose; Arbutin; L-arginine; arsenite; arsenate; L-aspartate; Biotin; benzoate; Benzamide; calcium(2+); Cob(I)alamin; Cob(II)alamin; Cadmium; L-cysteinylglycine; Chloramphenicol; Citrate; Chloride; Carbon dioxide; Co2+; L-Carnitine; cytosine; crotonobetaine; Cu2+; L-cysteine; Cytidine; Clonazepam; 2-deoxyadenosine; Deoxycytidine; Gemcitabine; 2,2-Difluorodeoxyuridine; Deoxyguanosine; Deoxyinosine; Dimethyl sulfide; Dimethyl sulfoxide; Dopamine; 2-deoxy-D-ribose; Deoxyuridine; Ethanolamine; Ethanol; 5-Fluorocytosine; Fe2+; Fe3+; Ferrichrome; Formate; D-Fructose; L-Fucose 1-phosphate; L-fucose; Fumarate; D-Glucose 6-phosphate; D-Galactose; D-Galactarate; galactitol; D-Galacturonate; D-Glucosamine; gamma-butyrobetaine; glycolaldehyde; D-glucose; D-gluconate; D-glucarate(2-); D-glucuronate; L-glutamine; L-glutamate; Glycine; Glycyl-L-asparagine; Glycyl-L-aspartate; glycine betaine; Glycerol; Glycerol 3-phosphate; Gly-Cys; Glycyl-L-glutamine; Glycyl-L-glutamate; Glycylleucine; Glycyl-L-methionine; Glycylphenylalanine; Glycylproline; Glycyl-L-tyrosine; Guanosine; proton; Water; Hydrogen sulfide; Hexadecanoate (n-C16:0); Hg2+; L-histidine; Hypoxanthine; L-Idonate; L-isoleucine; Inosine; potassium; D-lactate; L-lactate; Lactulose; Lactose; L-leucine; L-lysine; L-malate; Maltose; Maltohexaose; maltotriose; D-Mannose; D-Mannose 6-phosphate; mannotriose (beta-1,4); Melibiose; methanol; D-Methionine; L-methionine; L-methionyl-L-alanine; L-methionine-R-sulfoxide; L-Methionine Sulfoxide; magnesium; Mn2+; D-Mannitol; Menaquinone 8; Sodium; Nitrosochloramphenicol; Ammonium; nickel; NMN; Nitrite; Nitrate; Nitrazepam, Benzalin, Neozepam; O2; Oxaloacetate; octadecanoate (n-C18:0).
Boundary reactions, extracellular space, both ways: Ornithine; oxalate(2-); Lead; p-Cresol; L-phenylalanine; Protoheme; hydrogenphosphate; Pimelate; (R)-Pantothenate; Propionate; Diphosphate; Phenylpropanoate; L-proline; Putrescine; Pyruvate; Ubiquinone-8; D-ribose; L-Rhamnose; Salicin; D-glucitol; selenate; selenite; D-serine; L-serine; Siroheme; sulfate; Spermidine; Succinate; Sucrose; Thiamin; L-threonine; Thymidine; trimethylamine; Trimethylamine N-oxide; Trehalose; L-tryptophan; thiosulfate(2-); tetradecanoate (n-C14:0); L-tyrosine; uracil; Urea; Uridine; L-valine; Xanthine; aldehydo-D-xylose; Zinc.

Genes: SARI_RS17795, SARI_RS05775, SARI_RS20820, SARI_RS02155, SARI_RS10670, SARI_RS15990, SARI_RS17810, SARI_RS17300, SARI_RS08330, SARI_RS11440, SARI_RS20685, SARI_RS02925, SARI_RS20850, SARI_RS16640, SARI_RS17800, SARI_RS12950, SARI_RS19605, SARI_RS19575, SARI_RS13025, SARI_RS01645, SARI_RS19640, SARI_RS20235, SARI_RS13785, SARI_RS10660, SARI_RS14835, SARI_RS19600, SARI_RS18620, SARI_RS15115, SARI_RS16405, SARI_RS13770, SARI_RS19580, SARI_RS18625, SARI_RS19670, SARI_RS20340, SARI_RS01145, SARI_RS20690, SARI_RS19545, SARI_RS19665, SARI_RS20040, SARI_RS19695, SARI_RS16410, SARI_RS07585, SARI_RS02195, SARI_RS07105, SARI_RS19585, SARI_RS19595, SARI_RS18290, SARI_RS19710, SARI_RS17790, SARI_RS19620, SARI_RS19655, SARI_RS19645, SARI_RS09335, SARI_RS19590, SARI_RS01160, SARI_RS19685, SARI_RS11515, SARI_RS19675, SARI_RS19350, SARI_RS20240, SARI_RS19625, SARI_RS04855, SARI_RS19610, SARI_RS11520, SARI_RS16635, SARI_RS21575, SARI_RS08410, SARI_RS04815, SARI_RS11280, SARI_RS07600, SARI_RS19700, SARI_RS00685, SARI_RS07590, SARI_RS19630, SARI_RS18295, SARI_RS20035, SARI_RS19660, SARI_RS19745, SARI_RS15120, SARI_RS19615, SARI_RS12925, SARI_RS19540, SARI_RS19650, SARI_RS15130, SARI_RS07580, SARI_RS19690, SARI_RS19635, SARI_RS16400, SARI_RS03505, SARI_RS07575, SARI_RS09150, SARI_RS01155, SARI_RS17785, SARI_RS02445, SARI_RS20320, SARI_RS01375, SARI_RS16395, SARI_RS20715, SARI_RS19705, SARI_RS16390, SARI_RS20680